Gut microbiome atlas model msp_0153: Tryptophan metabolism
Organism: Erysipelatoclostridium ramosum (metagenomic species pangenome msp_0153)
8 reactions.
The model file names no subsystems; reactions are grouped by the subsystem or pathway that their identifiers have in BiGG, VMH, KEGG or MetaCyc, so a group may be only a fragment of its pathway.

1. L-Tryotophan indole-lyase (deaminating) (rxn00473), EC 4.1.99.1
   H2O + L-Tryptophan -> NH3 + Pyruvate + indol  (cytosol)

2. N-Formylanthranilate amidohydrolase (rxn00729), EC 3.5.1.9
   H2O + Formylanthranilate <-> Formate + H+ + Anthranilate  (cytosol)

3. N-Formyl-L-kynurenine amidohydrolase (rxn01437), EC 3.5.1.9
   H2O + N-Formylkynurenine <-> Formate + H+ + L-Kynurenine  (cytosol)

4. Aryl-formylamine amidohydrolase (rxn03362), EC 3.5.1.9
   H2O + 5-Hydroxy-N-formylkynurenine <-> Formate + H+ + 5-Hydroxykynurenine  (cytosol)

5. 3-Indoleacetonitrile aminohydrolase (rxn02219), EC 3.5.5.1
   2 H2O + 3-Indoleacetonitrile <-> NH3 + Indoleacetate  (cytosol)

6. Indole-3-acetamide amidohydrolase (rxn02222), EC 3.5.1.4
   H2O + Indole-3-acetamide -> NH3 + Indoleacetate  (cytosol)

7. 2-Amino-3-carboxymuconate semialdehyde carboxy-lyase (rxn03003), EC 4.1.1.45
   2 H+ + 2-Amino-3-carboxymuconate semialdehyde <-> CO2 + 2-Aminomuconate semialdehyde  (cytosol)

8. Hydorogen-peroxide:hydrogen-peroxide oxidoreductase (rxn11962), EC 1.11.1.6
   4 O2 + 2 3-Hydroxyanthranilate -> 2 H2O2 + 2 O2- + Cinnavalininate  (cytosol)